Cardiolipin Biosynthesis CL(12:0/i-13:0/i-15:0/17:0) (SMP0193411)

Organism: Homo sapiens
Category: Metabolite Pathway / Metabolic

Summary:
Cardiolipin (CL) is an important component of the inner mitochondrial membrane where it constitutes about 20% of the total lipid composition. It is essential for the optimal function of numerous enzymes that are involved in mitochondrial energy metabolism (Wikipedia). Cardiolipin biosynthesis occurs mainly in the mitochondria, but there also exists an alternative synthesis route for CDP-diacylglycerol that takes place in the endoplasmic reticulum. This second route may supplement this pathway. All membrane-localized enzymes are coloured dark green in the image. First, dihydroxyacetone phosphate (or glycerone phosphate) from glycolysis is used by the cytosolic enzyme glycerol-3-phosphate dehydrogenase [NAD(+)] to synthesize sn-glycerol 3-phosphate. Second, the mitochondrial outer membrane enzyme glycerol-3-phosphate acyltransferase esterifies an acyl-group to the sn-1 position of sn-glycerol 3-phosphate to form 1-acyl-sn-glycerol 3-phosphate (lysophosphatidic acid or LPA). Third, the enzyme 1-acyl-sn-glycerol-3-phosphate acyltransferase converts LPA into phosphatidic acid (PA or 1,2-diacyl-sn-glycerol 3-phosphate) by esterifying an acyl-group to the sn-2 position of the glycerol backbone. PA is then transferred to the inner mitochondrial membrane to continue cardiolipin synthesis. Fourth, magnesium-dependent phosphatidate cytidylyltransferase catalyzes the conversion of PA into CDP-diacylglycerol. Fifth, CDP-diacylglycerol--glycerol-3-phosphate 3-phosphatidyltransferase synthesizes phosphatidylglycerophosphate (PGP). Sixth, phosphatidylglycerophosphatase and protein-tyrosine phosphatase dephosphorylates PGP to form phosphatidylglycerol (PG). Last, cardiolipin synthase catalyzes the synthesis of cardiolipin by transferring a phosphatidyl group from a second CDP-diacylglycerol to PG. It requires a divalent metal cation cofactor.

Reactions among these elements:
1. Dihydroxyacetone phosphate + NADH => Glycerol 3-phosphate + NAD; catalysed by Glycerol-3-phosphate dehydrogenase [NAD(+)], cytoplasmic (GPD1)
2. Lauroyl-CoA + Glycerol 3-phosphate => Coenzyme A + LysoPA(12:0/0:0); catalysed by Glycerol-3-phosphate acyltransferase (GPAM), glycerol-3-phosphate acyltransferase

Proteins:
Glycerol-3-phosphate dehydrogenase [NAD(+)], cytoplasmic (GPD1, P21695); 1-Acyl-sn-glycerol-3-phosphate acyltransferase epsilon (AGPAT5, Q9NUQ2); Phosphatidate cytidylyltransferase 2 (CDS2, O95674); CDP-diacylglycerol--glycerol-3-phosphate 3-phosphatidyltransferase, mitochondrial (PGS1, Q32NB8); Phosphatidylglycerophosphatase and protein-tyrosine phosphatase 1 (PTPMT1, Q8WUK0); Cardiolipin synthase (CRLS1, Q9UJA2); Glycerol-3-phosphate acyltransferase

Genes in the diagram:
GPAM

Metabolites:
Coenzyme A; Cytidine monophosphate; Cytidine triphosphate; Dihydroxyacetone phosphate; Glycerol 3-phosphate; Hydrogen Ion; Isotridecanoyl-CoA; Lauroyl-CoA; LysoPA(12:0/0:0); NAD; NADH; PG(16:0/16:0); Phosphate; Pyrophosphate; Water

References:
PMID 16678169, PMID 21173190, PMID 22409430, PMID 16460752, PMID 24549054, PMID 7772607, PMID 14702039, PMID 17974005